Metabolic pathways - Thiothrix lacustris (part 2 of 7)
KEGG pathway tlc01100
Organism: Thiothrix lacustris (Prokaryotes > Bacteria > other Gammaproteobacteria > Thiothrix)
Derived from the reference map by orthology, which does not show that the pathway is active here.

## Citrate cycle (TCA cycle, Krebs cycle) (module M00009, complete in this genome)
2. Citrate <=> Isocitrate. Citrate <=> cis-Aconitate + H2O (R01325, EC 4.2.1.3). Catalysed by aconitate hydratase 2 / 2-methylisocitrate dehydratase: acnB (RCF98_15470). Then: Isocitrate <=> cis-Aconitate + H2O (R01900, EC 4.2.1.3). Catalysed by aconitate hydratase 2 / 2-methylisocitrate dehydratase: acnB. Alternatively: Citrate <=> Isocitrate (R01324, EC 4.2.1.3). Catalysed by aconitate hydratase 2 / 2-methylisocitrate dehydratase: acnB.
3. Isocitrate <=> 2-Oxoglutarate. Isocitrate + NADP+ <=> Oxalosuccinate + NADPH + H+ (R01899, EC 1.1.1.42). Catalysed by isocitrate dehydrogenase: icd (RCF98_00020), RCF98_01825, RCF98_06210. Then: Oxalosuccinate <=> 2-Oxoglutarate + CO2 (R00268, EC 1.1.1.42). Catalysed by isocitrate dehydrogenase: icd, RCF98_01825, RCF98_06210. Alternatively: Isocitrate + NADP+ <=> 2-Oxoglutarate + CO2 + NADPH + H+ (R00267, EC 1.1.1.42). Catalysed by isocitrate dehydrogenase: icd, RCF98_01825, RCF98_06210.
4. 2-Oxoglutarate + Enzyme N6-(lipoyl)lysine => [Dihydrolipoyllysine-residue succinyltransferase] S-succinyldihydrolipoyllysine. 2-Oxoglutarate + Thiamin diphosphate <=> 3-Carboxy-1-hydroxypropyl-ThPP + CO2 (R00621, EC 1.2.4.2). Catalysed by 2-oxoglutarate dehydrogenase E1 component: RCF98_00870, RCF98_02815. Then: 3-Carboxy-1-hydroxypropyl-ThPP + Enzyme N6-(lipoyl)lysine <=> [Dihydrolipoyllysine-residue succinyltransferase] S-succinyldihydrolipoyllysine + Thiamin diphosphate (R03316, EC 1.2.4.2). Catalysed by 2-oxoglutarate dehydrogenase E1 component: RCF98_00870, RCF98_02815. Alternatively: 2-Oxoglutarate + Enzyme N6-(lipoyl)lysine <=> [Dihydrolipoyllysine-residue succinyltransferase] S-succinyldihydrolipoyllysine + CO2 (R01700, EC 1.2.4.2). Catalysed by 2-oxoglutarate dehydrogenase E1 component: RCF98_00870, RCF98_02815.
5. [Dihydrolipoyllysine-residue succinyltransferase] S-succinyldihydrolipoyllysine => Succinyl-CoA + Enzyme N6-(dihydrolipoyl)lysine. Succinyl-CoA + Enzyme N6-(dihydrolipoyl)lysine <=> CoA + [Dihydrolipoyllysine-residue succinyltransferase] S-succinyldihydrolipoyllysine (R02570, EC 2.3.1.61). Catalysed by 2-oxoglutarate dehydrogenase E2 component (dihydrolipoamide succinyltransferase): odhB (RCF98_15445).
6. Enzyme N6-(dihydrolipoyl)lysine <=> Enzyme N6-(lipoyl)lysine. Enzyme N6-(dihydrolipoyl)lysine + NAD+ <=> Enzyme N6-(lipoyl)lysine + NADH + H+ (R07618, EC 1.8.1.4). Catalysed by dihydrolipoyl dehydrogenase: lpdA (RCF98_08160), lpdA (RCF98_15450), lpdA (RCF98_17095).
7. Succinyl-CoA <=> Succinate. ATP + Succinate + CoA <=> ADP + Orthophosphate + Succinyl-CoA (R00405, EC 6.2.1.5). Catalysed by succinyl-CoA synthetase alpha subunit: sucD (RCF98_15460); succinyl-CoA synthetase beta subunit: sucC (RCF98_15455).
8. Succinate <=> Fumarate. Quinone + Succinate <=> Hydroquinone + Fumarate (R02164, EC 1.3.5.1). Catalysed by succinate dehydrogenase flavoprotein subunit: sdhA (RCF98_02835); succinate dehydrogenase iron-sulfur subunit: RCF98_02840; succinate dehydrogenase cytochrome b subunit: sdhC (RCF98_02825); succinate dehydrogenase membrane anchor subunit: sdhD (RCF98_02830).
9. Fumarate <=> (S)-Malate. (S)-Malate <=> Fumarate + H2O (R01082, EC 4.2.1.2). Catalysed by fumarate hydratase, class I: RCF98_01730.
10. (S)-Malate <=> Oxaloacetate. (S)-Malate + Quinone <=> Oxaloacetate + Hydroquinone (R00361, EC 1.1.5.4). Catalysed by malate dehydrogenase (quinone): mqo (RCF98_15250).

## Valine/isoleucine biosynthesis, pyruvate => valine / 2-oxobutanoate => isoleucine (module M00019, complete in this genome)
1. Pyruvate <=> (S)-2-Acetolactate. (S)-2-Acetolactate + CO2 <=> 2 Pyruvate (R00226, EC 2.2.1.6). Catalysed by acetolactate synthase I/II/III large subunit: ilvB (RCF98_02375), RCF98_15910; acetolactate synthase I/III small subunit: ilvN (RCF98_02370).
2. (S)-2-Acetolactate <=> 3-Hydroxy-3-methyl-2-oxobutanoic acid (R05071, EC 1.1.1.86). Catalysed by ketol-acid reductoisomerase: ilvC (RCF98_02365).
3. 3-Hydroxy-3-methyl-2-oxobutanoic acid => (R)-2,3-Dihydroxy-3-methylbutanoate. (R)-2,3-Dihydroxy-3-methylbutanoate + NADP+ <=> 3-Hydroxy-3-methyl-2-oxobutanoic acid + NADPH + H+ (R04440, EC 1.1.1.86). Catalysed by ketol-acid reductoisomerase: ilvC.
- Alternative to steps 2-3: (S)-2-Acetolactate => (R)-2,3-Dihydroxy-3-methylbutanoate. (R)-2,3-Dihydroxy-3-methylbutanoate + NADP+ <=> (S)-2-Acetolactate + NADPH + H+ (R04439, EC 1.1.1.86). Catalysed by ketol-acid reductoisomerase: ilvC.
4. (R)-2,3-Dihydroxy-3-methylbutanoate <=> 3-Methyl-2-oxobutanoic acid. (R)-2,3-Dihydroxy-3-methylbutanoate <=> 3-Methyl-2-oxobutanoic acid + H2O (R04441, EC 4.2.1.9). Catalysed by dihydroxy-acid dehydratase: ilvD (RCF98_08435).
5. 3-Methyl-2-oxobutanoic acid <=> L-Valine. L-Valine + 2-Oxoglutarate <=> 3-Methyl-2-oxobutanoic acid + L-Glutamate (R01214, EC 2.6.1.42). Catalysed by branched-chain amino acid aminotransferase: ilvE (RCF98_04535), RCF98_10375.
6. New starting compound: 2-Oxobutanoate <=> (S)-2-Aceto-2-hydroxybutanoate. Pyruvate + 2-Oxobutanoate <=> (S)-2-Aceto-2-hydroxybutanoate + CO2 (R08648, EC 2.2.1.6). Catalysed by acetolactate synthase I/II/III large subunit: ilvB, RCF98_15910; acetolactate synthase I/III small subunit: ilvN.
7. (S)-2-Aceto-2-hydroxybutanoate <=> (R)-3-Hydroxy-3-methyl-2-oxopentanoate (R05069, EC 1.1.1.86). Catalysed by ketol-acid reductoisomerase: ilvC.
8. (R)-3-Hydroxy-3-methyl-2-oxopentanoate => (R)-2,3-Dihydroxy-3-methylpentanoate. (R)-2,3-Dihydroxy-3-methylpentanoate + NADP+ <=> (R)-3-Hydroxy-3-methyl-2-oxopentanoate + NADPH + H+ (R05068, EC 1.1.1.86). Catalysed by ketol-acid reductoisomerase: ilvC.
9. (R)-2,3-Dihydroxy-3-methylpentanoate <=> (S)-3-Methyl-2-oxopentanoic acid. (R)-2,3-Dihydroxy-3-methylpentanoate <=> (S)-3-Methyl-2-oxopentanoic acid + H2O (R05070, EC 4.2.1.9). Catalysed by dihydroxy-acid dehydratase: ilvD.
10. (S)-3-Methyl-2-oxopentanoic acid <=> L-Isoleucine. L-Isoleucine + 2-Oxoglutarate <=> (S)-3-Methyl-2-oxopentanoic acid + L-Glutamate (R02199, EC 2.6.1.42). Catalysed by branched-chain amino acid aminotransferase: ilvE, RCF98_10375.

## Heme biosynthesis, plants and bacteria, glutamate => heme (module M00121, complete in this genome)
1. L-Glutamate <=> L-Glutamyl-tRNA(Glu). tRNA(Glu) + L-Glutamate + ATP <=> L-Glutamyl-tRNA(Glu) + Diphosphate + AMP (R05578, EC 6.1.1.17). Catalysed by glutamyl-tRNA synthetase: gltX (RCF98_14400).
2. L-Glutamyl-tRNA(Glu) <=> (S)-4-Amino-5-oxopentanoate. L-Glutamyl-tRNA(Glu) + NADPH + H+ <=> (S)-4-Amino-5-oxopentanoate + tRNA(Glu) + NADP+ (R04109, EC 1.2.1.70). Catalysed by glutamyl-tRNA reductase: hemA (RCF98_01890).
3. (S)-4-Amino-5-oxopentanoate <=> 5-Aminolevulinate. 5-Aminolevulinate <=> (S)-4-Amino-5-oxopentanoate (R02272, EC 5.4.3.8). Catalysed by glutamate-1-semialdehyde 2,1-aminomutase: hemL (RCF98_07565).
4. 5-Aminolevulinate <=> Porphobilinogen. 2 5-Aminolevulinate <=> Porphobilinogen + 2 H2O (R00036, EC 4.2.1.24). Catalysed by porphobilinogen synthase: hemB (RCF98_01000).
5. Porphobilinogen <=> Hydroxymethylbilane. 4 Porphobilinogen + H2O <=> Hydroxymethylbilane + 4 Ammonia (R00084, EC 2.5.1.61). Catalysed by hydroxymethylbilane synthase: hemC (RCF98_08680).
6. Hydroxymethylbilane <=> Uroporphyrinogen III. Hydroxymethylbilane <=> Uroporphyrinogen III + H2O (R03165, EC 4.2.1.75). Catalysed by uroporphyrinogen-III synthase: RCF98_08675.
7. Uroporphyrinogen III <=> Coproporphyrinogen III. Uroporphyrinogen III <=> Coproporphyrinogen III + 4 CO2 (R03197, EC 4.1.1.37). Catalysed by uroporphyrinogen decarboxylase: hemE (RCF98_04845).
8. Coproporphyrinogen III <=> Protoporphyrinogen IX. Coproporphyrinogen III + Oxygen <=> Protoporphyrinogen IX + 2 CO2 + 2 H2O (R03220, EC 1.3.3.3). Catalysed by coproporphyrinogen III oxidase: hemF (RCF98_09190). Alternatively: Coproporphyrinogen III + 2 S-Adenosyl-L-methionine <=> Protoporphyrinogen IX + 2 CO2 + 2 L-Methionine + 2 5'-Deoxyadenosine (R06895, EC 1.3.98.3). Catalysed by oxygen-independent coproporphyrinogen III oxidase: hemN (RCF98_15055).
9. Protoporphyrinogen IX <=> Protoporphyrin. Protoporphyrinogen IX + 3 Acceptor <=> Protoporphyrin + 3 Reduced acceptor (R12605, EC 1.3.99.-). Catalysed by protoporphyrinogen IX oxidase: RCF98_12745.
10. Protoporphyrin <=> Heme. Protoporphyrin + Fe2+ <=> Heme + 2 H+ (R00310, EC 4.98.1.1). Catalysed by protoporphyrin/coproporphyrin ferrochelatase: hemH (RCF98_05530).

## Histidine biosynthesis, PRPP => histidine (module M00026, complete in this genome)
1. 5-Phospho-alpha-D-ribose 1-diphosphate <=> 1-(5-Phospho-D-ribosyl)-ATP. 1-(5-Phospho-D-ribosyl)-ATP + Diphosphate <=> ATP + 5-Phospho-alpha-D-ribose 1-diphosphate (R01071, EC 2.4.2.17). Catalysed by ATP phosphoribosyltransferase: hisG (RCF98_17255); ATP phosphoribosyltransferase regulatory subunit: RCF98_17390.
2. 1-(5-Phospho-D-ribosyl)-ATP <=> Phosphoribosyl-AMP. 1-(5-Phospho-D-ribosyl)-ATP + H2O <=> Phosphoribosyl-AMP + Diphosphate (R04035, EC 3.6.1.31). Catalysed by phosphoribosyl-ATP pyrophosphohydrolase: RCF98_07305.
3. Phosphoribosyl-AMP <=> 5-(5-Phospho-D-ribosylaminoformimino)-1-(5-phosphoribosyl)-imidazole-4-carboxamide. Phosphoribosyl-AMP + H2O <=> 5-(5-Phospho-D-ribosylaminoformimino)-1-(5-phosphoribosyl)-imidazole-4-carboxamide (R04037, EC 3.5.4.19). Catalysed by phosphoribosyl-AMP cyclohydrolase: hisI (RCF98_09485).
4. 5-(5-Phospho-D-ribosylaminoformimino)-1-(5-phosphoribosyl)-imidazole-4-carboxamide <=> N-(5'-Phospho-D-1'-ribulosylformimino)-5-amino-1-(5''-phospho-D-ribosyl)-4-imidazolecarboxamide (R04640, EC 5.3.1.16). Catalysed by phosphoribosylformimino-5-aminoimidazole carboxamide ribotide isomerase: hisA (RCF98_11605).
5. N-(5'-Phospho-D-1'-ribulosylformimino)-5-amino-1-(5''-phospho-D-ribosyl)-4-imidazolecarboxamide <=> D-erythro-1-(Imidazol-4-yl)glycerol 3-phosphate. N-(5'-Phospho-D-1'-ribulosylformimino)-5-amino-1-(5''-phospho-D-ribosyl)-4-imidazolecarboxamide + L-Glutamine <=> D-erythro-1-(Imidazol-4-yl)glycerol 3-phosphate + 1-(5'-Phosphoribosyl)-5-amino-4-imidazolecarboxamide + L-Glutamate (R04558, EC 4.3.2.10). Catalysed by imidazole glycerol-phosphate synthase subunit HisF: hisF (RCF98_07295); imidazole glycerol-phosphate synthase subunit HisH: hisH (RCF98_08120).
6. D-erythro-1-(Imidazol-4-yl)glycerol 3-phosphate <=> 3-(Imidazol-4-yl)-2-oxopropyl phosphate. D-erythro-1-(Imidazol-4-yl)glycerol 3-phosphate <=> 3-(Imidazol-4-yl)-2-oxopropyl phosphate + H2O (R03457, EC 4.2.1.19). Catalysed by imidazoleglycerol-phosphate dehydratase: hisB (RCF98_08115).
7. 3-(Imidazol-4-yl)-2-oxopropyl phosphate <=> L-Histidinol phosphate. L-Histidinol phosphate + 2-Oxoglutarate <=> 3-(Imidazol-4-yl)-2-oxopropyl phosphate + L-Glutamate (R03243, EC 2.6.1.9). Catalysed by histidinol-phosphate aminotransferase: hisC (RCF98_00930), hisC (RCF98_01985).
8. L-Histidinol phosphate <=> L-Histidinol. L-Histidinol phosphate + H2O <=> L-Histidinol + Orthophosphate (R03013, EC 3.1.3.15). Catalysed by histidinol-phosphatase: RCF98_12735.
9. L-Histidinol <=> L-Histidinal. L-Histidinol + NAD+ <=> L-Histidinal + NADH + H+ (R03012, EC 1.1.1.23). Catalysed by histidinol dehydrogenase: hisD (RCF98_17245).
10. L-Histidinal <=> L-Histidine. L-Histidinal + H2O + NAD+ <=> L-Histidine + NADH + H+ (R01163, EC 1.1.1.23). Catalysed by histidinol dehydrogenase: hisD.

## KDO2-lipid A biosynthesis, Raetz pathway, LpxL-LpxM type (module M00060, complete in this genome)
1. UDP-N-acetyl-alpha-D-glucosamine <=> UDP-3-O-(3-hydroxytetradecanoyl)-N-acetylglucosamine. (3R)-3-Hydroxytetradecanoyl-[acyl-carrier protein] + UDP-N-acetyl-alpha-D-glucosamine <=> Acyl-carrier protein + UDP-3-O-(3-hydroxytetradecanoyl)-N-acetylglucosamine (R04567, EC 2.3.1.129). Catalysed by UDP-N-acetylglucosamine acyltransferase: lpxA (RCF98_14065).
2. UDP-3-O-(3-hydroxytetradecanoyl)-N-acetylglucosamine <=> UDP-3-O-(3-hydroxytetradecanoyl)-D-glucosamine. UDP-3-O-(3-hydroxytetradecanoyl)-N-acetylglucosamine + H2O <=> UDP-3-O-(3-hydroxytetradecanoyl)-D-glucosamine + Acetate (R04587, EC 3.5.1.108). Catalysed by UDP-3-O-[3-hydroxymyristoyl] N-acetylglucosamine deacetylase: lpxC (RCF98_12950).
3. UDP-3-O-(3-hydroxytetradecanoyl)-D-glucosamine <=> UDP-2,3-bis(3-hydroxytetradecanoyl)glucosamine. UDP-3-O-(3-hydroxytetradecanoyl)-D-glucosamine + (3R)-3-Hydroxytetradecanoyl-[acyl-carrier protein] <=> UDP-2,3-bis(3-hydroxytetradecanoyl)glucosamine + Acyl-carrier protein (R04550, EC 2.3.1.191). Catalysed by UDP-3-O-[3-hydroxymyristoyl] glucosamine N-acyltransferase: lpxD (RCF98_14055).
4. UDP-2,3-bis(3-hydroxytetradecanoyl)glucosamine <=> Lipid X. UDP-2,3-bis(3-hydroxytetradecanoyl)glucosamine + H2O <=> UMP + Lipid X (R04549, EC 3.6.1.54). Catalysed by UDP-2,3-diacylglucosamine hydrolase: RCF98_14795.
5. UDP-2,3-bis(3-hydroxytetradecanoyl)glucosamine + Lipid X <=> Lipid A disaccharide. UDP-2,3-bis(3-hydroxytetradecanoyl)glucosamine + Lipid X <=> UDP + Lipid A disaccharide (R04606, EC 2.4.1.182). Catalysed by lipid-A-disaccharide synthase: lpxB (RCF98_14070).
6. Lipid A disaccharide <=> 2,3,2'3'-Tetrakis(3-hydroxytetradecanoyl)-D-glucosaminyl-1,6-beta-D-glucosamine 1,4'-bisphosphate. ATP + Lipid A disaccharide <=> ADP + 2,3,2'3'-Tetrakis(3-hydroxytetradecanoyl)-D-glucosaminyl-1,6-beta-D-glucosamine 1,4'-bisphosphate (R04657, EC 2.7.1.130). Catalysed by tetraacyldisaccharide 4'-kinase: lpxK (RCF98_15220).
7. 2,3,2'3'-Tetrakis(3-hydroxytetradecanoyl)-D-glucosaminyl-1,6-beta-D-glucosamine 1,4'-bisphosphate <=> 3-Deoxy-D-manno-octulosonyl-lipid IV(A). 2,3,2'3'-Tetrakis(3-hydroxytetradecanoyl)-D-glucosaminyl-1,6-beta-D-glucosamine 1,4'-bisphosphate + CMP-3-deoxy-D-manno-octulosonate <=> 3-Deoxy-D-manno-octulosonyl-lipid IV(A) + CMP (R04658, EC 2.4.99.12). Catalysed by 3-deoxy-D-manno-octulosonic-acid transferase: waaA (RCF98_05025).
8. 3-Deoxy-D-manno-octulosonyl-lipid IV(A) <=> KDO2-lipid IVA. 3-Deoxy-D-manno-octulosonyl-lipid IV(A) + CMP-3-deoxy-D-manno-octulosonate <=> KDO2-lipid IVA + CMP (R05074, EC 2.4.99.13). Catalysed by 3-deoxy-D-manno-octulosonic-acid transferase: waaA.
9. KDO2-lipid IVA <=> Lauroyl-KDO2-lipid IV(A). Dodecanoyl-[acyl-carrier protein] + KDO2-lipid IVA <=> Lauroyl-KDO2-lipid IV(A) + Acyl-carrier protein (R05146, EC 2.3.1.241). Catalysed by Kdo2-lipid IVA lauroyltransferase/acyltransferase: lpxL (RCF98_05505).
10. Lauroyl-KDO2-lipid IV(A) <=> KDO2-lipid A. Tetradecanoyl-[acp] + Lauroyl-KDO2-lipid IV(A) <=> KDO2-lipid A + Acyl-carrier protein (R05075, EC 2.3.1.243). Catalysed by lauroyl-Kdo2-lipid IVA myristoyltransferase: RCF98_05540.

## Glycolysis (Embden-Meyerhof pathway), glucose => pyruvate (module M00001, complete in this genome)
1. alpha-D-Glucose <=> alpha-D-Glucose 6-phosphate. ATP + alpha-D-Glucose <=> ADP + alpha-D-Glucose 6-phosphate (R01786, EC 2.7.1.2). Catalysed by glucokinase: glk (RCF98_13315).
2. alpha-D-Glucose 6-phosphate <=> D-Fructose 6-phosphate. Reaction R13199 (pgi), as in step 9 of module M00004.
3. D-Fructose 6-phosphate <=> D-Fructose 1,6-bisphosphate. ATP + D-Fructose 6-phosphate <=> ADP + D-Fructose 1,6-bisphosphate (R00756, EC 2.7.1.11). Catalysed by ATP-dependent phosphofructokinase / diphosphate-dependent phosphofructokinase: RCF98_10710.
4. D-Fructose 1,6-bisphosphate <=> Glycerone phosphate + D-Glyceraldehyde 3-phosphate. Reaction R01068 (RCF98_14190, fba), as in step 5 of module M00165.
5. Glycerone phosphate <=> D-Glyceraldehyde 3-phosphate. Reaction R01015 (tpiA), as in step 4 of module M00165.
6. D-Glyceraldehyde 3-phosphate <=> 3-Phospho-D-glyceroyl phosphate. Reaction R01061 (gap), as in step 3 of module M00165.
7. 3-Phospho-D-glyceroyl phosphate <=> 3-Phospho-D-glycerate. Reaction R01512 (RCF98_07515), as in step 2 of module M00165.
8. 3-Phospho-D-glycerate <=> 2-Phospho-D-glycerate. 2-Phospho-D-glycerate <=> 3-Phospho-D-glycerate (R01518, EC 5.4.2.12). Catalysed by 2,3-bisphosphoglycerate-independent phosphoglycerate mutase: gpmI (RCF98_07325).
9. 2-Phospho-D-glycerate <=> Phosphoenolpyruvate. 2-Phospho-D-glycerate <=> Phosphoenolpyruvate + H2O (R00658, EC 4.2.1.11). Catalysed by enolase 1/2/3: eno (RCF98_14625).
10. Phosphoenolpyruvate <=> Pyruvate. ATP + Pyruvate <=> ADP + Phosphoenolpyruvate (R00200, EC 2.7.1.40). Catalysed by pyruvate kinase: pyk (RCF98_07510), RCF98_14880.

## Lysine biosynthesis, succinyl-DAP pathway, aspartate => lysine (module M00016, complete in this genome)
1. L-Aspartate <=> 4-Phospho-L-aspartate. ATP + L-Aspartate <=> ADP + 4-Phospho-L-aspartate (R00480, EC 2.7.2.4). Catalysed by aspartate kinase: RCF98_02470.
2. 4-Phospho-L-aspartate <=> L-Aspartate 4-semialdehyde. L-Aspartate 4-semialdehyde + Orthophosphate + NADP+ <=> 4-Phospho-L-aspartate + NADPH + H+ (R02291, EC 1.2.1.11). Catalysed by aspartate-semialdehyde dehydrogenase: RCF98_03995, asd (RCF98_09885).
3. L-Aspartate 4-semialdehyde <=> (2S,4S)-4-Hydroxy-2,3,4,5-tetrahydrodipicolinate. L-Aspartate 4-semialdehyde + Pyruvate <=> (2S,4S)-4-Hydroxy-2,3,4,5-tetrahydrodipicolinate + H2O (R10147, EC 4.3.3.7). Catalysed by 4-hydroxy-tetrahydrodipicolinate synthase: dapA (RCF98_07800).
4. (2S,4S)-4-Hydroxy-2,3,4,5-tetrahydrodipicolinate <=> 2,3,4,5-Tetrahydrodipicolinate. 2,3,4,5-Tetrahydrodipicolinate + NAD+ + H2O <=> (2S,4S)-4-Hydroxy-2,3,4,5-tetrahydrodipicolinate + NADH + H+ (R04198, EC 1.17.1.8). Catalysed by 4-hydroxy-tetrahydrodipicolinate reductase: dapB (RCF98_15405). Alternatively: 2,3,4,5-Tetrahydrodipicolinate + NADP+ + H2O <=> (2S,4S)-4-Hydroxy-2,3,4,5-tetrahydrodipicolinate + NADPH + H+ (R04199, EC 1.17.1.8). Catalysed by 4-hydroxy-tetrahydrodipicolinate reductase: dapB.
5. 2,3,4,5-Tetrahydrodipicolinate <=> N-Succinyl-2-L-amino-6-oxoheptanedioate. Succinyl-CoA + 2,3,4,5-Tetrahydrodipicolinate + H2O <=> CoA + N-Succinyl-2-L-amino-6-oxoheptanedioate (R04365, EC 2.3.1.117). Catalysed by 2,3,4,5-tetrahydropyridine-2,6-dicarboxylate N-succinyltransferase: dapD (RCF98_15185).
6. N-Succinyl-2-L-amino-6-oxoheptanedioate <=> N-Succinyl-LL-2,6-diaminoheptanedioate. N-Succinyl-LL-2,6-diaminoheptanedioate + 2-Oxoglutarate <=> N-Succinyl-2-L-amino-6-oxoheptanedioate + L-Glutamate (R04475, EC 2.6.1.17). Catalysed by acetylornithine/N-succinyldiaminopimelate aminotransferase: RCF98_07855; N-succinyldiaminopimelate aminotransferase: dapC (RCF98_15180).
7. N-Succinyl-LL-2,6-diaminoheptanedioate <=> LL-2,6-Diaminoheptanedioate. N-Succinyl-LL-2,6-diaminoheptanedioate + H2O <=> Succinate + LL-2,6-Diaminoheptanedioate (R02734, EC 3.5.1.18). Catalysed by succinyl-diaminopimelate desuccinylase: dapE (RCF98_00695).
8. LL-2,6-Diaminoheptanedioate <=> meso-2,6-Diaminoheptanedioate (R02735, EC 5.1.1.7). Catalysed by diaminopimelate epimerase: dapF (RCF98_10085).
9. meso-2,6-Diaminoheptanedioate <=> L-Lysine. meso-2,6-Diaminoheptanedioate <=> L-Lysine + CO2 (R00451, EC 4.1.1.20). Catalysed by diaminopimelate decarboxylase: lysA (RCF98_12035).

## Pimeloyl-ACP biosynthesis, BioC-BioH pathway, malonyl-ACP => pimeloyl-ACP (module M00572, complete in this genome)
1. Malonyl-[acyl-carrier protein] <=> Malonyl-[acp] methyl ester. S-Adenosyl-L-methionine + Malonyl-[acyl-carrier protein] <=> S-Adenosyl-L-homocysteine + Malonyl-[acp] methyl ester (R09543, EC 2.1.1.197). Catalysed by malonyl-CoA O-methyltransferase: bioC (RCF98_01445).
2. Malonyl-[acp] methyl ester <=> 3-Ketoglutaryl-[acp] methyl ester. Malonyl-[acp] methyl ester + Malonyl-[acyl-carrier protein] <=> 3-Ketoglutaryl-[acp] methyl ester + CO2 + Acyl-carrier protein (R10115, EC 2.3.1.179). Catalysed by 3-oxoacyl-[acyl-carrier-protein] synthase II: fabF.
3. 3-Ketoglutaryl-[acp] methyl ester <=> 3-Hydroxyglutaryl-[acp] methyl ester. 3-Ketoglutaryl-[acp] methyl ester + NADPH + H+ <=> 3-Hydroxyglutaryl-[acp] methyl ester + NADP+ (R10116, EC 1.1.1.100). Catalysed by 3-oxoacyl-[acyl-carrier protein] reductase: RCF98_06270, fabG.
4. 3-Hydroxyglutaryl-[acp] methyl ester <=> Enoylglutaryl-[acp] methyl ester. 3-Hydroxyglutaryl-[acp] methyl ester <=> Enoylglutaryl-[acp] methyl ester + H2O (R10117, EC 4.2.1.59). Catalysed by 3-hydroxyacyl-[acyl-carrier-protein] dehydratase: fabZ.
5. Enoylglutaryl-[acp] methyl ester <=> Glutaryl-[acp] methyl ester. Enoylglutaryl-[acp] methyl ester + NADPH + H+ <=> Glutaryl-[acp] methyl ester + NADP+ (R10118, EC 1.3.1.10). Catalysed by enoyl-[acyl-carrier protein] reductase I: RCF98_06075.
6. Glutaryl-[acp] methyl ester <=> 3-Ketopimeloyl-[acp] methyl ester. Glutaryl-[acp] methyl ester + Malonyl-[acyl-carrier protein] <=> 3-Ketopimeloyl-[acp] methyl ester + CO2 + Acyl-carrier protein (R10119, EC 2.3.1.179). Catalysed by 3-oxoacyl-[acyl-carrier-protein] synthase II: fabF.
7. 3-Ketopimeloyl-[acp] methyl ester <=> 3-Hydroxypimeloyl-[acp] methyl ester. 3-Ketopimeloyl-[acp] methyl ester + NADPH + H+ <=> 3-Hydroxypimeloyl-[acp] methyl ester + NADP+ (R10120, EC 1.1.1.100). Catalysed by 3-oxoacyl-[acyl-carrier protein] reductase: RCF98_06270, fabG.
8. 3-Hydroxypimeloyl-[acp] methyl ester <=> Enoylpimeloyl-[acp] methyl ester. 3-Hydroxypimeloyl-[acp] methyl ester <=> Enoylpimeloyl-[acp] methyl ester + H2O (R10121, EC 4.2.1.59). Catalysed by 3-hydroxyacyl-[acyl-carrier-protein] dehydratase: fabZ.
9. Enoylpimeloyl-[acp] methyl ester <=> Pimeloyl-[acyl-carrier protein] methyl ester. Enoylpimeloyl-[acp] methyl ester + NADPH + H+ <=> Pimeloyl-[acyl-carrier protein] methyl ester + NADP+ (R10122, EC 1.3.1.10). Catalysed by enoyl-[acyl-carrier protein] reductase I: RCF98_06075.
10. Pimeloyl-[acyl-carrier protein] methyl ester <=> Pimeloyl-[acyl-carrier protein]. Pimeloyl-[acyl-carrier protein] methyl ester + H2O <=> Pimeloyl-[acyl-carrier protein] + Methanol (R09725, EC 3.1.1.85). Catalysed by pimeloyl-[acyl-carrier protein] methyl ester esterase: bioH (RCF98_01460).

## Riboflavin biosynthesis, plants and bacteria, GTP => riboflavin/FMN/FAD (module M00125, complete in this genome)
1. GTP <=> 2,5-Diamino-6-(5-phospho-D-ribosylamino)pyrimidin-4(3H)-one. GTP + 4 H2O <=> Formate + 2,5-Diamino-6-(5-phospho-D-ribosylamino)pyrimidin-4(3H)-one + 2 Orthophosphate (R00425, EC 3.5.4.25). Catalysed by 3,4-dihydroxy 2-butanone 4-phosphate synthase / GTP cyclohydrolase II: ribB (RCF98_16060).
2. 2,5-Diamino-6-(5-phospho-D-ribosylamino)pyrimidin-4(3H)-one <=> 5-Amino-6-(5'-phosphoribosylamino)uracil. 2,5-Diamino-6-(5-phospho-D-ribosylamino)pyrimidin-4(3H)-one + H2O <=> 5-Amino-6-(5'-phosphoribosylamino)uracil + Ammonia (R03459, EC 3.5.4.26). Catalysed by diaminohydroxyphosphoribosylaminopyrimidine deaminase / 5-amino-6-(5-phosphoribosylamino)uracil reductase: ribD (RCF98_16050).
3. 5-Amino-6-(5'-phosphoribosylamino)uracil <=> 5-Amino-6-(5'-phospho-D-ribitylamino)uracil. 5-Amino-6-(5'-phospho-D-ribitylamino)uracil + NADP+ <=> 5-Amino-6-(5'-phosphoribosylamino)uracil + NADPH + H+ (R03458, EC 1.1.1.193). Catalysed by diaminohydroxyphosphoribosylaminopyrimidine deaminase / 5-amino-6-(5-phosphoribosylamino)uracil reductase: ribD.
4. 5-Amino-6-(5'-phospho-D-ribitylamino)uracil <=> 5-Amino-6-(1-D-ribitylamino)uracil. 5-Amino-6-(5'-phospho-D-ribitylamino)uracil + H2O <=> 5-Amino-6-(1-D-ribitylamino)uracil + Orthophosphate (R07280, EC 3.1.3.104). Catalysed by FMN hydrolase / 5-amino-6-(5-phospho-D-ribitylamino)uracil phosphatase: RCF98_09120.
5. New starting compound: D-Ribulose 5-phosphate <=> L-3,4-Dihydroxybutan-2-one 4-phosphate. D-Ribulose 5-phosphate <=> L-3,4-Dihydroxybutan-2-one 4-phosphate + Formate (R07281, EC 4.1.99.12). Catalysed by 3,4-dihydroxy 2-butanone 4-phosphate synthase / GTP cyclohydrolase II: ribB.
6. 5-Amino-6-(1-D-ribitylamino)uracil + L-3,4-Dihydroxybutan-2-one 4-phosphate <=> 6,7-Dimethyl-8-(D-ribityl)lumazine. 5-Amino-6-(1-D-ribitylamino)uracil + L-3,4-Dihydroxybutan-2-one 4-phosphate <=> 6,7-Dimethyl-8-(D-ribityl)lumazine + 2 H2O + Orthophosphate (R04457, EC 2.5.1.78). Catalysed by 6,7-dimethyl-8-ribityllumazine synthase: ribE (RCF98_16065).
7. 6,7-Dimethyl-8-(D-ribityl)lumazine <=> Riboflavin. 2 6,7-Dimethyl-8-(D-ribityl)lumazine <=> Riboflavin + 5-Amino-6-(1-D-ribitylamino)uracil (R00066, EC 2.5.1.9). Catalysed by riboflavin synthase: RCF98_16055.
8. Riboflavin <=> FMN. ATP + Riboflavin <=> ADP + FMN (R00549, EC 2.7.1.26). Catalysed by riboflavin kinase / FMN adenylyltransferase: ribF (RCF98_08905).
9. FMN <=> FAD. ATP + FMN <=> Diphosphate + FAD (R00161, EC 2.7.7.2). Catalysed by riboflavin kinase / FMN adenylyltransferase: ribF.

## Ubiquinone biosynthesis, prokaryotes, chorismate (+ polyprenyl-PP) => ubiquinol (module M00117, complete in this genome)
1. Chorismate <=> 4-Hydroxybenzoate. 4-Hydroxybenzoate + Pyruvate <=> Chorismate (R01302, EC 4.1.3.40). Catalysed by chorismate lyase / 3-hydroxybenzoate synthase: RCF98_05295.
2. 4-Hydroxybenzoate + all-trans-Polyprenyl diphosphate <=> 4-Hydroxy-3-polyprenylbenzoate. all-trans-Polyprenyl diphosphate + 4-Hydroxybenzoate <=> 4-Hydroxy-3-polyprenylbenzoate + Diphosphate (R05000, EC 2.5.1.39). Catalysed by 4-hydroxybenzoate polyprenyltransferase: ubiA (RCF98_08635).
3. 4-Hydroxy-3-polyprenylbenzoate <=> 2-Polyprenylphenol. 2-Polyprenylphenol + CO2 <=> 4-Hydroxy-3-polyprenylbenzoate (R04985, EC 4.1.1.98). Catalysed by 4-hydroxy-3-polyprenylbenzoate decarboxylase: ubiD (RCF98_08095); flavin prenyltransferase: RCF98_13060.
4. 2-Polyprenylphenol <=> 2-Polyprenyl-6-hydroxyphenol. 2-Polyprenylphenol + NADPH + H+ + Oxygen <=> 2-Polyprenyl-6-hydroxyphenol + NADP+ + H2O (R08768, EC 1.14.13.240). Catalysed by 2-polyprenylphenol 6-hydroxylase: RCF98_03975.
5. 2-Polyprenyl-6-hydroxyphenol <=> 2-Polyprenyl-6-methoxyphenol. 2-Polyprenyl-6-hydroxyphenol + S-Adenosyl-L-methionine <=> 2-Polyprenyl-6-methoxyphenol + S-Adenosyl-L-homocysteine (R08769, EC 2.1.1.222). Catalysed by 2-polyprenyl-6-hydroxyphenyl methylase / 3-demethylubiquinone-9 3-methyltransferase: ubiG (RCF98_16770).
6. 2-Polyprenyl-6-methoxyphenol <=> 2-Methoxy-6-all-trans-polyprenyl-1,4-benzoquinol. 2-Polyprenyl-6-methoxyphenol + Oxygen <=> 2-Methoxy-6-all-trans-polyprenyl-1,4-benzoquinol + H2O (R12658, EC 1.14.13.-). Catalysed by 2-octaprenyl-6-methoxyphenol hydroxylase: ubiH (RCF98_03845).
7. 2-Methoxy-6-all-trans-polyprenyl-1,4-benzoquinol <=> 5-Methoxy-2-methyl-3-(all-trans-polyprenyl)benzene-1,4-diol. S-Adenosyl-L-methionine + 2-Methoxy-6-all-trans-polyprenyl-1,4-benzoquinol <=> S-Adenosyl-L-homocysteine + 5-Methoxy-2-methyl-3-(all-trans-polyprenyl)benzene-1,4-diol (R09737, EC 2.1.1.201). Catalysed by demethylmenaquinone methyltransferase / 2-methoxy-6-polyprenyl-1,4-benzoquinol methylase: ubiE (RCF98_11365).
8. 5-Methoxy-2-methyl-3-(all-trans-polyprenyl)benzene-1,4-diol <=> 3-Demethylubiquinol. 5-Methoxy-2-methyl-3-(all-trans-polyprenyl)benzene-1,4-diol + Reduced acceptor + Oxygen <=> 3-Demethylubiquinol + Acceptor + H2O (R12067, EC 1.14.99.60). Catalysed by 3-demethoxyubiquinol 3-hydroxylase: coq7 (RCF98_06120).
9. 3-Demethylubiquinol <=> Ubiquinol. S-Adenosyl-L-methionine + 3-Demethylubiquinol <=> S-Adenosyl-L-homocysteine + Ubiquinol (R12657, EC 2.1.1.64). Catalysed by 2-polyprenyl-6-hydroxyphenyl methylase / 3-demethylubiquinone-9 3-methyltransferase: ubiG.

## C5 isoprenoid biosynthesis, non-mevalonate pathway (module M00096, complete in this genome)
1. D-Glyceraldehyde 3-phosphate + Pyruvate <=> 1-Deoxy-D-xylulose 5-phosphate. Pyruvate + D-Glyceraldehyde 3-phosphate <=> 1-Deoxy-D-xylulose 5-phosphate + CO2 (R05636, EC 2.2.1.7). Catalysed by 1-deoxy-D-xylulose-5-phosphate synthase: dxs (RCF98_12520).
2. 1-Deoxy-D-xylulose 5-phosphate <=> 2-C-Methyl-D-erythritol 4-phosphate. 2-C-Methyl-D-erythritol 4-phosphate + NADP+ <=> 1-Deoxy-D-xylulose 5-phosphate + NADPH + H+ (R05688, EC 1.1.1.267). Catalysed by 1-deoxy-D-xylulose-5-phosphate reductoisomerase: ispC (RCF98_14035).
3. 2-C-Methyl-D-erythritol 4-phosphate <=> 4-(Cytidine 5'-diphospho)-2-C-methyl-D-erythritol. 2-C-Methyl-D-erythritol 4-phosphate + CTP <=> 4-(Cytidine 5'-diphospho)-2-C-methyl-D-erythritol + Diphosphate (R05633, EC 2.7.7.60). Catalysed by 2-C-methyl-D-erythritol 4-phosphate cytidylyltransferase: ispD (RCF98_14635).
4. 4-(Cytidine 5'-diphospho)-2-C-methyl-D-erythritol <=> 2-Phospho-4-(cytidine 5'-diphospho)-2-C-methyl-D-erythritol. 4-(Cytidine 5'-diphospho)-2-C-methyl-D-erythritol + ATP <=> 2-Phospho-4-(cytidine 5'-diphospho)-2-C-methyl-D-erythritol + ADP (R05634, EC 2.7.1.148). Catalysed by 4-diphosphocytidyl-2-C-methyl-D-erythritol kinase: ispE (RCF98_01875).
5. 2-Phospho-4-(cytidine 5'-diphospho)-2-C-methyl-D-erythritol <=> 2-C-Methyl-D-erythritol 2,4-cyclodiphosphate. 2-Phospho-4-(cytidine 5'-diphospho)-2-C-methyl-D-erythritol <=> 2-C-Methyl-D-erythritol 2,4-cyclodiphosphate + CMP (R05637, EC 4.6.1.12). Catalysed by 2-C-methyl-D-erythritol 2,4-cyclodiphosphate synthase: ispF (RCF98_00785).
6. 2-C-Methyl-D-erythritol 2,4-cyclodiphosphate <=> 1-Hydroxy-2-methyl-2-butenyl 4-diphosphate. 2-C-Methyl-D-erythritol 2,4-cyclodiphosphate + 2 Reduced ferredoxin <=> 1-Hydroxy-2-methyl-2-butenyl 4-diphosphate + H2O + 2 Oxidized ferredoxin (R08689, EC 1.17.7.1). Catalysed by (E)-4-hydroxy-3-methylbut-2-enyl-diphosphate synthase: ispG (RCF98_04965). Alternatively: 1-Hydroxy-2-methyl-2-butenyl 4-diphosphate + H2O + Oxidized flavodoxin <=> 2-C-Methyl-D-erythritol 2,4-cyclodiphosphate + Reduced flavodoxin (R10859, EC 1.17.7.3). Catalysed by (E)-4-hydroxy-3-methylbut-2-enyl-diphosphate synthase: ispG.
7. 1-Hydroxy-2-methyl-2-butenyl 4-diphosphate <=> Isopentenyl diphosphate. 1-Hydroxy-2-methyl-2-butenyl 4-diphosphate + 2 Reduced ferredoxin + 2 H+ <=> Isopentenyl diphosphate + 2 Oxidized ferredoxin + H2O (R05884, EC 1.17.7.4). Catalysed by 4-hydroxy-3-methylbut-2-en-1-yl diphosphate reductase: ispH (RCF98_08960).
